One subsystem of iCre1355_hetero (FarukEfe/McMasterU-iGEM-2025-Modelling), a genome-scale metabolic model of Chlamydomonas reinhardtii: 3 reactions (part 2 of 2).

- 29.9486 ATP [cytosol] + 29.89 H2O [cytosol] + 0.309071 L-Alanyl-tRNA(Ala) [cytosol] + 0.0949756 L-Arginyl-tRNA(Arg) [cytosol] + 0.0651649 L-Asparaginyl-tRNA(Asn) [cytosol] + 0.0651649 L-Aspartyl-tRNA(Asp) [cytosol] + 0.0110867 L-Cysteinyl-tRNA(Cys) [cytosol] + 0.082534 L-Glutaminyl-tRNA(Gln) [cytosol] + 0.082534 L-Glutamyl-tRNA(Glu) [cytosol] + 0.0997799 Glycyl-tRNA(Gly) [cytosol] + 0.0105939 L-Histidyl-tRNA(His) [cytosol] + 0.03326 L-Isoleucyl-tRNA(Ile) [cytosol] + 0.0813021 L-Leucyl-tRNA(Leu) [cytosol] + 0.0197096 L-Lysine-tRNA (Lys) [cytosol] + 0.0105939 L-Methionyl-tRNA (Met) [cytosol] + 0.0353541 L-Phenylalanyl-tRNA(Phe) [cytosol] + 0.0469335 L-Prolyl-tRNA(Pro) [cytosol] + 0.0230356 L-Seryl-tRNA(Ser) [cytosol] + 0.0928815 L-Threonyl-tRNA(Thr) [cytosol] + 0.00603607 L-Tryptophanyl-tRNA(Trp) [cytosol] + 0.00603607 L-Tyrosyl-tRNA(Tyr) [cytosol] + 0.0560492 L-Valyl-tRNA(Val) [cytosol] + 0.00108985 dATP [cytosol] + 0.00193751 dCTP [cytosol] + 0.00193751 dGTP [cytosol] + 0.00108985 dTTP [cytosol] + 0.0521028 CTP [cytosol] + 0.0521028 GTP [cytosol] + 0.0293078 UTP [cytosol] + 0.328363 D-Mannose [cytosol] + 0.524141 L-Arabinose [cytosol] + 0.696996 D-Galactose [cytosol] + 0.0284491 Monogalactosyldiacylglycerol (1-(9Z,12Z,15Z)-octadecatrienoyl,2-(4Z,7Z,10Z,13Z)-hexadecatetraenoyl, 18:3(9Z,12Z,15Z)/16:4(4Z,7Z,10Z,13Z)) [chloroplast] + 0.00324254 Monogalactosyldiacylglycerol (1-(9Z,12Z,15Z)-octadecatrienoyl,2-(7Z,10Z,13Z)-hexadecatrienoyl, 18:3(9Z,12Z,15Z)/16:3(7Z,10Z,13Z)) [chloroplast] + 0.00324254 Monogalactosyldiacylglycerol (1-(9Z,12Z,15Z)-octadecatrienoyl,2-(4Z,7Z,10Z)-hexadecatrienoyl, 18:3(9Z,12Z,15Z)/16:3(4Z,7Z,10Z)) [chloroplast] + 0.00324254 Monogalactosyldiacylglycerol (1-(9Z,12Z)-octadecadienoyl,2-(4Z,7Z,10Z,13Z)-hexadecatetraenoyl, 18:2(9Z,12Z)/16:4(4Z,7Z,10Z,13Z)) [chloroplast] + 0.000404224 Monogalactosyldiacylglycerol (1-(9Z,12Z)-octadecadienoyl,2-(7Z,10Z,13Z)-hexadecatrienoyl, 18:2(9Z,12Z)/16:3(7Z,10Z,13Z)) [chloroplast] + 0.000404224 Monogalactosyldiacylglycerol (1-(9Z,12Z)-octadecadienoyl,2-(4Z,7Z,10Z)-hexadecatrienoyl, 18:2(9Z,12Z)/16:3(4Z,7Z,10Z)) [chloroplast] + 0.00040423 Monogalactosyldiacylglycerol (1-(9Z,12Z,15Z)-octadecatrienoyl,2-(7Z,10Z)-hexadecadienoyl, 18:3(9Z,12Z,15Z)/16:2(7Z,10Z)) [chloroplast] + 0.000403142 Monogalactosyldiacylglycerol (1-(9Z,12Z)-octadecadienoyl,2-(7Z,10Z)-hexadecadienoyl, 18:2(9Z,12Z)/16:2(7Z,10Z)) [chloroplast] + 0.00020103 Monogalactosyldiacylglycerol (1-(9Z,12Z)-octadecadienoyl,2-(7Z)-hexadecenoyl, 18:2(9Z,12Z)/16:1(7Z)) [chloroplast] + 0.00020103 Monogalactosyldiacylglycerol (1-(9Z,12Z)-octadecadienoyl,2-(9Z)-hexadecenoyl, 18:2(9Z,12Z)/16:1(9Z)) [chloroplast] + 0.00020103 Monogalactosyldiacylglycerol (1-(9Z,12Z,15Z)-octadecatrienoyl,2-hexadecanoyl, 18:3(9Z,12Z,15Z)/16:0) [chloroplast] + 0.000200493 Monogalactosyldiacylglycerol (1-(9Z,12Z)-octadecadienoyl,2-hexadecanoyl, 18:2(9Z,12Z)/16:0) [chloroplast] + 0.000269407 Digalactosyldiacylglycerol (1-(9Z,12Z,15Z)-octadecatrienoyl,2-(4Z,7Z,10Z,13Z)-hexadecatetraenoyl, 18:3(9Z,12Z,15Z)/16:4(4Z,7Z,10Z,13Z)) [chloroplast] + 0.000739223 Digalactosyldiacylglycerol (1-(9Z,12Z,15Z)-octadecatrienoyl,2-(7Z,10Z,13Z)-hexadecatrienoyl, 18:3(9Z,12Z,15Z)/16:3(7Z,10Z,13Z)) [chloroplast] + 0.000739223 Digalactosyldiacylglycerol (1-(9Z,12Z,15Z)-octadecatrienoyl,2-(4Z,7Z,10Z)-hexadecatrienoyl, 18:3(9Z,12Z,15Z)/16:3(4Z,7Z,10Z)) [chloroplast] + 0.000536431 Digalactosyldiacylglycerol (1-(9Z,12Z,15Z)-octadecatrienoyl,2-(7Z,10Z)-hexadecadienoyl, 18:3(9Z,12Z,15Z)/16:2(7Z,10Z)) [chloroplast] + 0.000268213 Digalactosyldiacylglycerol (1-(9Z,12Z)-octadecadienoyl,2-(7Z,10Z,13Z)-hexadecatrienoyl, 18:2(9Z,12Z)/16:3(7Z,10Z,13Z)) [chloroplast] + 0.000268213 Digalactosyldiacylglycerol (1-(9Z,12Z)-octadecadienoyl,2-(4Z,7Z,10Z)-hexadecatrienoyl, 18:2(9Z,12Z)/16:3(4Z,7Z,10Z)) [chloroplast] + 0.000535244 Digalactosyldiacylglycerol (1-(9Z,12Z)-octadecadienoyl,2-(7Z,10Z)-hexadecadienoyl, 18:2(9Z,12Z)/16:2(7Z,10Z)) [chloroplast] + 0.000200717 Digalactosyldiacylglycerol (1-(9Z)-octadecenoyl,2-(7Z,10Z,13Z)-hexadecatrienoyl, 18:1(9Z)/16:3(7Z,10Z,13Z)) [chloroplast] + 0.000200717 Digalactosyldiacylglycerol (1-(9Z)-octadecenoyl,2-(4Z,7Z,10Z)-hexadecatrienoyl, 18:1(9Z)/16:3(4Z,7Z,10Z)) [chloroplast] + 0.000400552 Digalactosyldiacylglycerol (1-(9Z)-octadecenoyl,2-(7Z,10Z)-hexadecadienoyl, 18:1(9Z)/16:2(7Z,10Z)) [chloroplast] + 0.00240328 Digalactosyldiacylglycerol (1-(9Z,12Z,15Z)-octadecatrienoyl,2-hexadecanoyl, 18:3(9Z,12Z,15Z)/16:0) [chloroplast] + 0.00030041 Digalactosyldiacylglycerol (1-(9Z,12Z)-octadecadienoyl,2-(7Z)-hexadecenoyl, 18:2(9Z,12Z)/16:1(7Z)) [chloroplast] + 0.00030041 Digalactosyldiacylglycerol (1-(9Z,12Z)-octadecadienoyl,2-(9Z)-hexadecenoyl, 18:2(9Z,12Z)/16:1(9Z)) [chloroplast] + 0.00333054 Digalactosyldiacylglycerol (1-(9Z,12Z)-octadecadienoyl,2-hexadecanoyl, 18:2(9Z,12Z)/16:0) [chloroplast] + 0.000299752 Digalactosyldiacylglycerol (1-(9Z)-octadecenoyl,2-(7Z)-hexadecenoyl, 18:1(9Z)/16:1(7Z)) [chloroplast] + 0.000299752 Digalactosyldiacylglycerol (1-(9Z)-octadecenoyl,2-(9Z)-hexadecenoyl, 18:1(9Z)/16:1(9Z)) [chloroplast] + 0.0017281 Digalactosyldiacylglycerol (1-(9Z)-octadecenoyl,2-hexadecanoyl, 18:1(9Z)/16:0) [chloroplast] + 0.000406767 diacylglyceryl-N,N,N-trimethylhomoserine (18:3(9Z,12Z,15Z)/18:4(5Z,9Z,12Z,15Z)) [cytosol] + 0.00108183 diacylglyceryl-N,N,N-trimethylhomoserine (18:3(9Z,12Z,15Z)/18:3(5Z,9Z,12Z)) [cytosol] + 7.5126e-05 diacylglyceryl-N,N,N-trimethylhomoserine (18:2(9Z,12Z)/18:4(5Z,9Z,12Z,15Z)) [cytosol] + 0.00161842 diacylglyceryl-N,N,N-trimethylhomoserine (18:2(9Z,12Z)/18:3(5Z,9Z,12Z)) [cytosol] + 0.000269737 diacylglyceryl-N,N,N-trimethylhomoserine (18:1(9Z)/18:4(5Z,9Z,12Z,15Z)) [cytosol] + 0.000269737 diacylglyceryl-N,N,N-trimethylhomoserine (18:1(11Z)/18:4(5Z,9Z,12Z,15Z)) [cytosol] + 0.00209495 diacylglyceryl-N,N,N-trimethylhomoserine (16:0/18:4(5Z,9Z,12Z,15Z)) [cytosol] + 0.00040353 diacylglyceryl-N,N,N-trimethylhomoserine (18:2(9Z,12Z)/18:2(9Z,12Z)) [cytosol] + 0.000336279 diacylglyceryl-N,N,N-trimethylhomoserine (18:3(9Z,12Z,15Z)/18:1(9Z)) [cytosol] + 7.45306e-05 diacylglyceryl-N,N,N-trimethylhomoserine (18:2(9Z,12Z)/18:1(9Z)) [cytosol] + 0.000336279 diacylglyceryl-N,N,N-trimethylhomoserine (18:3(9Z,12Z,15Z)/18:1(11Z)) [cytosol] + 7.45306e-05 diacylglyceryl-N,N,N-trimethylhomoserine (18:2(9Z,12Z)/18:1(11Z)) [cytosol] + 0.000403535 diacylglyceryl-N,N,N-trimethylhomoserine (18:1(9Z)/18:3(5Z,9Z,12Z)) [cytosol] + 0.000403535 diacylglyceryl-N,N,N-trimethylhomoserine (18:1(11Z)/18:3(5Z,9Z,12Z)) [cytosol] + 0.00389987 diacylglyceryl-N,N,N-trimethylhomoserine (16:0/18:3(5Z,9Z,12Z)) [cytosol] + 0.000201233 diacylglyceryl-N,N,N-trimethylhomoserine (18:1(9Z)/18:2(9Z,12Z)) [cytosol] + 0.000201233 diacylglyceryl-N,N,N-trimethylhomoserine (18:1(11Z)/18:2(9Z,12Z)) [cytosol] + 7.43346e-05 diacylglyceryl-N,N,N-trimethylhomoserine (18:1(9Z)/18:1(9Z)) [cytosol] + 7.43346e-05 diacylglyceryl-N,N,N-trimethylhomoserine (18:1(9Z)/18:1(11Z)) [cytosol] + 7.43346e-05 diacylglyceryl-N,N,N-trimethylhomoserine (18:1(11Z)/18:1(9Z)) [cytosol] + 7.43346e-05 diacylglyceryl-N,N,N-trimethylhomoserine (18:1(11Z)/18:1(11Z)) [cytosol] + 0.00111119 diacylglyceryl-N,N,N-trimethylhomoserine (16:0/18:2(9Z,12Z)) [cytosol] + 7.6956e-05 diacylglyceryl-N,N,N-trimethylhomoserine (16:0/18:1(9Z)) [cytosol] + 7.6956e-05 diacylglyceryl-N,N,N-trimethylhomoserine (16:0/18:1(11Z)) [cytosol] + 0.000776961 Sulfoquinovosyldiacylglycerol (1-(9Z,12Z,15Z)-octadecatrienoyl,2-hexadecanoyl, 18:3(9Z,12Z,15Z)/16:0) [chloroplast] + 0.000726603 Sulfoquinovosyldiacylglycerol (1-(9Z,12Z)-octadecadienoyl,2-hexadecanoyl, 18:2(9Z,12Z)/16:0) [chloroplast] + 0.000483215 Sulfoquinovosyldiacylglycerol (1-(9Z)-octadecenoyl,2-hexadecanoyl, 18:1(9Z)/16:0) [chloroplast] + 0.000483215 Sulfoquinovosyldiacylglycerol (1-(11Z)-octadecenoyl,2-hexadecanoyl, 18:1(11Z)/16:0) [chloroplast] + 0.00244536 Sulfoquinovosyldiacylglycerol (dihexadecanoyl, n-C16:0) [chloroplast] + 0.00118279 2'-O-all-cis-5,9,12-octadecatrienoyl-sulfoquinovosyldiacylglycerol (2'-18:3(5,9,12)/18:1(9Z)/16:0) [cytosol] + 0.00118279 2'-O-all-cis-5,9,12-octadecatrienoyl-sulfoquinovosyldiacylglycerol (2'-18:3(5,9,12)/18:1(11Z)/16:0) [cytosol] + 0.001185 2'-O-all-cis-5,9,12-octadecatrienoyl-sulfoquinovosyldiacylglycerol (2'-18:3(5,9,12)/18:2(9Z,12Z)/16:0) [cytosol] + 0.00118722 2'-O-all-cis-5,9,12-octadecatrienoyl-sulfoquinovosyldiacylglycerol (2'-18:3(5,9,12)/18:3(9Z,12Z,15Z)/16:0) [cytosol] + 0.001185 2'-O-all-cis-5,9,12,15-octadecatetraenoyl-sulfoquinovosyldiacylglycerol (2'-18:4(5,9,12,15)/18:1(9Z)/16:0) [cytosol] + 0.001185 2'-O-all-cis-5,9,12,15-octadecatetraenoyl-sulfoquinovosyldiacylglycerol (2'-18:4(5,9,12,15)/18:1(11Z)/16:0) [cytosol] + 0.00118721 2'-O-all-cis-5,9,12,15-octadecatetraenoyl-sulfoquinovosyldiacylglycerol (2'-18:4(5,9,12,15)/18:2(9Z,12Z)/16:0) [cytosol] + 0.00118944 2'-O-all-cis-5,9,12,15-octadecatetraenoyl-sulfoquinovosyldiacylglycerol (2'-18:4(5,9,12,15)/18:3(9Z,12Z,15Z)/16:0) [cytosol] + 0.00123218 Phosphatidylglycerol (1-(9Z,12Z,15Z)-octadecatrienoyl,2-(3E)-hexadecenoyl, 18:3(9Z,12Z,15Z)/16:1(3E)) [chloroplast] + 0.000737304 Phosphatidylglycerol (1-(9Z,12Z,15Z)-octadecatrienoyl,2-hexadecanoyl, 18:3(9Z,12Z,15Z)/16:0) [chloroplast] + 0.00335883 Phosphatidylglycerol (1-(9Z,12Z)-octadecadienoyl,2-(3E)-hexadecenoyl, 18:2(9Z,12Z)/16:1(3E)) [chloroplast] + 0.00073531 Phosphatidylglycerol (1-(9Z,12Z)-octadecadienoyl,2-hexadecanoyl, 18:2(9Z,12Z)/16:0) [chloroplast] + 0.000449362 Phosphatidylglycerol (1-(9Z)-octadecenoyl,2-(3E)-hexadecenoyl, 18:1(9Z)/16:1(3E)) [chloroplast] + 0.000449362 Phosphatidylglycerol (1-(11Z)-octadecenoyl,2-(3E)-hexadecenoyl, 18:1(11Z)/16:1(3E)) [chloroplast] + 0.000611114 Phosphatidylglycerol (1-(9Z)-octadecenoyl,2-hexadecanoyl, 18:1(9Z)/16:0) [chloroplast] + 0.000611114 Phosphatidylglycerol (1-(11Z)-octadecenoyl,2-hexadecanoyl, 18:1(11Z)/16:0) [chloroplast] + 0.000196544 phosphatidylethanolamine (18:2(9Z,12Z)/18:3(5Z,9Z,12Z)) [cytosol] + 3.85379e-06 phosphatidylethanolamine (18:1(9Z)/18:4(5Z,9Z,12Z,15Z)) [cytosol] + 9.41615e-05 phosphatidylethanolamine (18:1(9Z)/18:3(5Z,9Z,12Z)) [cytosol] + 0.000127175 phosphatidylethanolamine (18:1(11Z)/18:4(5Z,9Z,12Z,15Z)) [cytosol] + 0.00310733 phosphatidylethanolamine (18:1(11Z)/18:3(5Z,9Z,12Z)) [cytosol] + 0.000653357 phosphatidylethanolamine (18:0/18:4(5Z,9Z,12Z,15Z)) [cytosol] + 0.00234571 phosphatidylethanolamine (18:0/18:3(5Z,9Z,12Z)) [cytosol] + 0.00191944 1-Phosphatidyl-D-myo-inositol (1-(11Z)-octadecenoyl,2-hexadecanoyl, 18:1(11Z)/16:0) [cytosol] + 0.000258387 1-Phosphatidyl-D-myo-inositol (1-(9Z)-octadecenoyl,2-hexadecanoyl, 18:1(9Z)/16:0) [cytosol] + 0.00132863 Triacylglycerol (16:0/18:1(11Z)/16:0) [cytosol] + 0.00132863 Triacylglycerol (16:0/18:1(9Z)/16:0) [cytosol] + 0.00128536 Triacylglycerol (18:0/18:1(9Z)/16:0) [cytosol] + 0.00128838 Triacylglycerol (18:1(11Z)/18:1(11Z)/16:0) [cytosol] + 0.00128838 Triacylglycerol (18:1(11Z)/18:1(9Z)/16:0) [cytosol] + 0.00128838 Triacylglycerol (18:1(9Z)/18:1(11Z)/16:0) [cytosol] + 0.00128838 Triacylglycerol (18:1(9Z)/18:1(9Z)/16:0) [cytosol] + 0.00128536 Triacylglycerol (16:0/18:1(11Z)/18:0) [cytosol] + 0.00128536 Triacylglycerol (16:0/18:1(9Z)/18:0) [cytosol] + 0.00124483 Triacylglycerol (18:0/18:1(9Z)/18:0) [cytosol] + 0.00124766 Triacylglycerol (18:1(11Z)/18:1(11Z)/18:0) [cytosol] + 0.00124766 Triacylglycerol (18:1(11Z)/18:1(9Z)/18:0) [cytosol] + 0.00124766 Triacylglycerol (18:1(9Z)/18:1(11Z)/18:0) [cytosol] + 0.00124766 Triacylglycerol (18:1(9Z)/18:1(9Z)/18:0) [cytosol] + 0.00128838 Triacylglycerol (16:0/18:1(11Z)/18:1(11Z)) [cytosol] + 0.00128838 Triacylglycerol (16:0/18:1(9Z)/18:1(11Z)) [cytosol] + 0.00124766 Triacylglycerol (18:0/18:1(9Z)/18:1(11Z)) [cytosol] + 0.00125051 Triacylglycerol (18:1(11Z)/18:1(11Z)/18:1(11Z)) [cytosol] + 0.00125051 Triacylglycerol (18:1(11Z)/18:1(9Z)/18:1(11Z)) [cytosol] + 0.00125051 Triacylglycerol (18:1(9Z)/18:1(11Z)/18:1(11Z)) [cytosol] + 0.00125051 Triacylglycerol (18:1(9Z)/18:1(9Z)/18:1(11Z)) [cytosol] + 0.00128838 Triacylglycerol (16:0/18:1(11Z)/18:1(9Z)) [cytosol] + 0.00128838 Triacylglycerol (16:0/18:1(9Z)/18:1(9Z)) [cytosol] + 0.00124766 Triacylglycerol (18:0/18:1(9Z)/18:1(9Z)) [cytosol] + 0.00125051 Triacylglycerol (18:1(11Z)/18:1(11Z)/18:1(9Z)) [cytosol] + 0.00125051 Triacylglycerol (18:1(11Z)/18:1(9Z)/18:1(9Z)) [cytosol] + 0.00125051 Triacylglycerol (18:1(9Z)/18:1(11Z)/18:1(9Z)) [cytosol] + 0.00125051 Triacylglycerol (18:1(9Z)/18:1(9Z)/18:1(9Z)) [cytosol] + 0.00129445 Triacylglycerol (16:0/18:1(11Z)/18:3(5Z,9Z,12Z)) [cytosol] + 0.00129445 Triacylglycerol (16:0/18:1(9Z)/18:3(5Z,9Z,12Z)) [cytosol] + 0.00125335 Triacylglycerol (18:0/18:1(9Z)/18:3(5Z,9Z,12Z)) [cytosol] + 0.00125622 Triacylglycerol (18:1(11Z)/18:1(11Z)/18:3(5Z,9Z,12Z)) [cytosol] + 0.00125622 Triacylglycerol (18:1(11Z)/18:1(9Z)/18:3(5Z,9Z,12Z)) [cytosol] + 0.00125622 Triacylglycerol (18:1(9Z)/18:1(11Z)/18:3(5Z,9Z,12Z)) [cytosol] + 0.00125622 Triacylglycerol (18:1(9Z)/18:1(9Z)/18:3(5Z,9Z,12Z)) [cytosol] + 0.0012975 Triacylglycerol (16:0/18:1(11Z)/18:4(5Z,9Z,12Z,15Z)) [cytosol] + 0.0012975 Triacylglycerol (16:0/18:1(9Z)/18:4(5Z,9Z,12Z,15Z)) [cytosol] + 0.00125621 Triacylglycerol (18:0/18:1(9Z)/18:4(5Z,9Z,12Z,15Z)) [cytosol] + 0.0012591 Triacylglycerol (18:1(11Z)/18:1(11Z)/18:4(5Z,9Z,12Z,15Z)) [cytosol] + 0.0012591 Triacylglycerol (18:1(11Z)/18:1(9Z)/18:4(5Z,9Z,12Z,15Z)) [cytosol] + 0.0012591 Triacylglycerol (18:1(9Z)/18:1(11Z)/18:4(5Z,9Z,12Z,15Z)) [cytosol] + 0.0012591 Triacylglycerol (18:1(9Z)/18:1(9Z)/18:4(5Z,9Z,12Z,15Z)) [cytosol] + 0.0370622 Acetate [cytosol] + 0.030046 Propionate (n-C3:0) [cytosol] + 0.0252635 Butyrate (n-C4:0) [cytosol] + 0.0120835 Glycerol [cytosol] + 0.001787 Nicotinamide adenine dinucleotide [cytosol] + 4.5e-05 Nicotinamide adenine dinucleotide - reduced [cytosol] + 0.000112 Nicotinamide adenine dinucleotide phosphate [cytosol] + 0.000335 Nicotinamide adenine dinucleotide phosphate - reduced [cytosol] + 2e-06 Biotin [cytosol] + 0.000223 Thiamine monophosphate [cytosol] + 0.000223 Flavin adenine dinucleotide oxidized [cytosol] + 5.9e-05 Reduced glutathione [cytosol] -> 29.89 ADP [cytosol] + 29.89 H+ [cytosol] + 29.89 Phosphate [cytosol] + 0.309071 tRNA(Ala) [cytosol] + 0.0949756 tRNA(Arg) [cytosol] + 0.0651649 tRNA(Asn) [cytosol] + 0.0651649 tRNA(Asp) [cytosol] + 0.0110867 tRNA(Cys) [cytosol] + 0.082534 tRNA(Gln) [cytosol] + 0.082534 tRNA(Glu) [cytosol] + 0.0997799 tRNA(Gly) [cytosol] + 0.0105939 tRNA(His) [cytosol] + 0.03326 tRNA(Ile) [cytosol] + 0.0813021 tRNA(Leu) [cytosol] + 0.0197096 tRNA(Lys) [cytosol] + 0.0105939 tRNA(Met) [cytosol] + 0.0353541 tRNA(Phe) [cytosol] + 0.0469335 tRNA(Pro) [cytosol] + 0.0230356 tRNA(Ser) [cytosol] + 0.0928815 tRNA(Thr) [cytosol] + 0.00603607 tRNA(Trp) [cytosol] + 0.00603607 tRNA(Tyr) [cytosol] + 0.0560492 tRNA(Val) [cytosol]. Biomass (heterotrophic) updated, no gene assigned.

Subsystem: Biomass